One subsystem of NM10 (wtscott31/megasphaera-mjr8396c-gem), a genome-scale metabolic model of an organism or community that the file does not name: 19 reactions and 7 genes.

- NAD + Glycerol <-> H+ + NADH + D-Glyceraldehyde in the cytosol. Glycerol:NAD+ oxidoreductase (EC 1.1.1.21), encoded by APHY01000019_1_7.
- NADP + (2R)-2,3-dihydroxy-3-methylbutanoate <-> H+ + NADPH + (2S)-2-hydroxy-2-methyl-3-oxobutanoate in the cytosol. (R)-2,3-Dihydroxy-3-methylbutanoate:NADP+ oxidoreductase (isomerizing) (EC 1.1.1.86), encoded by APHY01000025_1_22 or APHY01000061_1_27.
- TPP + (2S)-2-hydroxy-2-methyl-3-oxobutanoate <-> Pyruvate + 2-Hydroxyethyl-ThPP in the cytosol. (S)-2-Acetolactate pyruvate-lyase (carboxylating) (EC 2.2.1.6), encoded by APHY01000022_1_127 or APHY01000025_1_21 or APHY01000061_1_26.
- 2 Pyruvate + H+ -> CO2 + ALCTT in the cytosol. pyruvate:pyruvate acetaldehydetransferase (decarboxylating) (EC 2.2.1.6), encoded by APHY01000022_1_127 or APHY01000025_1_21 or APHY01000061_1_26.
- ALCTT + TPP <-> Pyruvate + 2-Hydroxyethyl-ThPP in the cytosol. 2-Acetolactate pyruvate-lyase (carboxylating) (EC 2.2.1.6), encoded by APHY01000022_1_127 or APHY01000025_1_21 or APHY01000061_1_26.
- Pyruvate + H+ + TPP -> CO2 + 2-Hydroxyethyl-ThPP in the cytosol. pyruvate:thiamin diphosphate acetaldehydetransferase (decarboxylating) (EC 2.2.1.6), encoded by APHY01000022_1_127 or APHY01000025_1_21 or APHY01000061_1_26.
- 2-Hydroxyethyl-ThPP + 2-Oxobutyrate <-> TPP + 2-Aceto-2-hydroxybutanoate in the cytosol. (S)-2-Aceto-2-hydroxybutanoate pyruvate-lyase (carboxylating) (EC 2.2.1.6), encoded by APHY01000022_1_127 or APHY01000025_1_21 or APHY01000061_1_26.
- 2-Aceto-2-hydroxybutanoate <-> (R)-3-Hydroxy-3-methyl-2-oxopentanoate in the cytosol. (S)-2-Aceto-2-hydroxybutanoate:NADP+ oxidoreductase (isomerizing) (EC 1.1.1.86), encoded by APHY01000025_1_22 or APHY01000061_1_27.
- NADP + 2,3-Dihydroxy-3-methylvalerate <-> H+ + NADPH + (R)-3-Hydroxy-3-methyl-2-oxopentanoate in the cytosol. (R)-2,3-Dihydroxy-3-methylpentanoate:NADP+ oxidoreductase (isomerizing) (EC 1.1.1.86), encoded by APHY01000025_1_22 or APHY01000061_1_27.
- H+ + NADPH + 2-Aceto-2-hydroxybutanoate <-> NADP + 2,3-Dihydroxy-3-methylvalerate in the cytosol. ketol-acid reductoisomerase (2-Acetolactate) (EC 1.1.1.86), encoded by APHY01000025_1_22 or APHY01000061_1_27.
- 2,3-Dihydroxy-3-methylvalerate -> H2O + 3MOP in the cytosol. (R)-2,3-Dihydroxy-3-methylpentanoate hydro-lyase (EC 4.2.1.9), encoded by APHY01000025_1_19.
- 2,3-Dihydroxy-3-methylvalerate -> H2O + (R)-2-Oxo-3-methylpentanoate in the cytosol. dihydroxy-acid dehydratase (2,3-dihydroxy-3-methylpentanoate) (EC 4.2.1.9), encoded by APHY01000025_1_19.
- Pyruvate + H+ + 2-Oxobutyrate -> CO2 + 2-Aceto-2-hydroxybutanoate in the cytosol. pyruvate:2-oxobutanoate acetaldehydetransferase (decarboxylating) (EC 2.2.1.6), encoded by APHY01000022_1_127 or APHY01000025_1_21 or APHY01000061_1_26.
- 2 Pyruvate + H+ -> CO2 + (2S)-2-hydroxy-2-methyl-3-oxobutanoate in the cytosol. pyruvate:pyruvate acetaldehydetransferase (decarboxylating) (EC 2.2.1.6), encoded by APHY01000022_1_127 or APHY01000025_1_21 or APHY01000061_1_26.
- (2S)-2-hydroxy-2-methyl-3-oxobutanoate <-> 2-Oxo-3-hydroxyisovalerate in the cytosol. (S)-2-Acetolactate methylmutase (EC 1.1.1.86), encoded by APHY01000025_1_22 or APHY01000061_1_27.
- NADP + 2,3-Dihydroxy-isovalerate <-> H+ + NADPH + 2-Oxo-3-hydroxyisovalerate in the cytosol. (R)-2,3-Dihydroxy-3-methylbutanoate:NADP+ oxidoreductase (isomerizing) (EC 1.1.1.86), encoded by APHY01000025_1_22 or APHY01000061_1_27.
- ALCTT + H+ + NADPH -> NADP + 2,3-Dihydroxy-isovalerate in the cytosol. 2,3-Dihydroxy-3-methylbutanoate:NADP+ oxidoreductase (isomerizing) (EC 1.1.1.86), encoded by APHY01000025_1_22 or APHY01000061_1_27.
- 2,3-Dihydroxy-isovalerate -> H2O + 3-Methyl-2-oxobutanoate in the cytosol. 2,3-Dihydroxy-3-methylbutanoate hydro-lyase (EC 4.2.1.9), encoded by APHY01000025_1_19.
- (2R)-2,3-dihydroxy-3-methylbutanoate -> H2O + 3-Methyl-2-oxobutanoate in the cytosol. (R)-2,3-Dihydroxy-3-methylbutanoate hydro-lyase (EC 4.2.1.9), encoded by APHY01000025_1_19.

Subsystem: pyruvate fermentation to isobutanol (engineered)